Central Metabolism in an organism or community that the file does not name
Subsystem of SRR9222324.asm1 (Gibbons-Lab/2021_microbiome_course_data), a genome-scale metabolic model of an organism or community that the file does not name. It holds 5 reactions and 4 genes.
The model file names no subsystems; reactions are grouped by the subsystem or pathway that their identifiers have in BiGG, VMH, KEGG or MetaCyc, so a group may be only a fragment of its pathway.

- 3-Hydroxypropanal + H+ + NADH <-> 1,3-Propanediol + NAD+ in the cytosol. 1,3-propanediol dehydrogenase (EC 1.1.1.202), encoded by k141_10_75 or k141_39_60. Rhea 23188, 23189; KEGG R03119; MetaNetX MNXR94691.
- 2 H+ [periplasm] + Menaquinone 8 [cytosol] + Succinate [cytosol] -> Fumarate [cytosol] + 2 H+ [cytosol] + Menaquinol 8 [cytosol]. Fumarate reductase / succinate dehydrogenase (irreversible) (periplasmic, membrane potential dissipating), encoded by k141_23_80. MetaNetX MNXR99638.
- Butanoyl-CoA <-> Isobutyryl-CoA in the cytosol. Isobutyryl-CoA mutase (EC 5.4.99.13), no gene assigned. Rhea 13141, 13142; KEGG R01181; MetaNetX MNXR100777.
- Myo-Inositol + NAD+ -> 2-Inosose + H+ + NADH in the cytosol. Inositol 2-dehydrogenase (EC 1.1.1.18), no gene assigned. Rhea 16949, 16950; KEGG R01183; MetaNetX MNXR100842.
- ATP + Phosphate + Pyruvate -> AMP + H+ + Phosphoenolpyruvate + Diphosphate in the cytosol. Pyruvate,phosphate dikinase. (EC 2.7.9.1), encoded by k141_10_60. Rhea 10756, 10757; KEGG R00206; MetaNetX MNXR103107.

Genes: k141_10_75, k141_39_60, k141_23_80, k141_10_60